One subsystem of Results_151006_Anaerobic_0.25_iMM904_NADcorrected_1127_FTHFLm_Rintala_Anaerobic (tlawrence3/Tasmanian-Devil), a genome-scale metabolic model of Saccharomyces cerevisiae S288C: 10 reactions and 6 genes.
The model file names no subsystems; reactions are grouped by the subsystem or pathway that their identifiers have in BiGG, VMH, KEGG or MetaCyc, so a group may be only a fragment of its pathway.

reaction | equation | compartment | EC | gene rule | PMID
2 aceto 2 hydroxybutanoate synthase  mitochondrial | 2_Oxobutanoate + H + Pyruvate → S 2 Aceto 2 hydroxybutanoate + CO2 | mitochondrion | 2.2.1.6 | ILV6 [YCL009C] and ILV2 [YMR108W] | -
Ketol acid reductoisomerase  2 Aceto 2 hydroxybutanoate   mitochondrial | S 2 Aceto 2 hydroxybutanoate + H + Nicotinamide adenine dinucleotide phosphate reduced → R 2 3 Dihydroxy 3 methylpentanoate + Nicotinamide adenine dinucleotide phosphate | mitochondrion | 1.1.1.86 | ILV5 [YLR355C] | -
Dihydroxy acid dehydratase  2 3 dihydroxy 3 methylpentanoate   mitochondrial | R 2 3 Dihydroxy 3 methylpentanoate → S 3 Methyl 2 oxopentanoate + H2O | mitochondrion | 4.2.1.9 | ILV3 [YJR016C] | -
Isoleucine transaminase  mitochondrial | 2_Oxoglutarate + L_Isoleucine ⇌ S 3 Methyl 2 oxopentanoate + L_Glutamate | mitochondrion | 2.6.1.42 | BAT1 [YHR208W] | -
Acetolactate synthase  mitochondrial | H + 2 Pyruvate → S 2 Acetolactate + CO2 | mitochondrion | 2.2.1.6 | ILV6 [YCL009C] and ILV2 [YMR108W] | -
Acetohydroxy acid isomeroreductase  mitochondrial | S 2 Acetolactate + H + Nicotinamide adenine dinucleotide phosphate reduced → R 2 3 Dihydroxy 3 methylbutanoate + Nicotinamide adenine dinucleotide phosphate | mitochondrion | 1.1.1.383, 1.1.1.86 | ILV5 [YLR355C] | -
Dihydroxy acid dehydratase  2 3 dihydroxy 3 methylbutanoate   mitochondrial | R 2 3 Dihydroxy 3 methylbutanoate → 3 Methyl 2 oxobutanoate + H2O | mitochondrion | 4.2.1.9 | ILV3 [YJR016C] | -
Isoleucine transaminase | 2_Oxoglutarate + L_Isoleucine ⇌ S 3 Methyl 2 oxopentanoate + L_Glutamate | cytosol | 2.6.1.42 | BAT2 [YJR148W] | -
Valine transaminase | 2_Oxoglutarate + L_Valine ⇌ 3 Methyl 2 oxobutanoate + L_Glutamate | cytosol | 2.6.1.42, 2.6.1.6 | BAT2 [YJR148W] | -
Valine transaminase  mitochondiral | 2_Oxoglutarate + L_Valine → 3 Methyl 2 oxobutanoate + L_Glutamate | mitochondrion | 2.6.1.42, 2.6.1.6 | BAT1 [YHR208W] | -

Genes: ILV6, ILV2, ILV3, BAT2, BAT1, ILV5

Subsystem: Valine, leucine, and isoleucine metabolism